Transport in an organism or community that the file does not name
Subsystem of YT_bin_6_pep (JianfengLiu1/Biohydrogen_GEMs_iMeta), a genome-scale metabolic model of an organism or community that the file does not name. It holds 91 reactions and 37 genes.
The model file names no subsystems; reactions are grouped by the subsystem or pathway that their identifiers have in BiGG, VMH, KEGG or MetaCyc, so a group may be only a fragment of its pathway.

reaction | equation | compartment | EC | gene rule | PMID
L arabinitol transport via passive diffusion | L Arabinitol [extracellular space] <=> L Arabinitol [cytosol] | several | - | - | -
N acetyl D mannosamine proton symport | N-Acetyl-D-mannosamine [extracellular space] + H+ [extracellular space] => N-Acetyl-D-mannosamine [cytosol] + H+ [cytosol] | several | - | - | -
L-alanine transport via ABC system | L-Alanine [extracellular space] + ATP [cytosol] + H2O [cytosol] => ADP [cytosol] + L-Alanine [cytosol] + H+ [cytosol] + Phosphate [cytosol] | several | - | YT_bin_6_GM000442 | -
AMP transport inout via proton symport | AMP [extracellular space] + H+ [extracellular space] => AMP [cytosol] + H+ [cytosol] | several | - | - | -
L-arabinose transport via ABC system | L-Arabinose [extracellular space] + ATP [cytosol] + H2O [cytosol] => ADP [cytosol] + L-Arabinose [cytosol] + H+ [cytosol] + Phosphate [cytosol] | several | 3.6.3.17 | YT_bin_6_GM000936 | -
L asparagine reversible transport via proton symport | L-Asparagine [extracellular space] + H+ [extracellular space] => L-Asparagine [cytosol] + H+ [cytosol] | several | - | - | -
L-aspartate transport via ABC system | L-Aspartate [extracellular space] + ATP [cytosol] + H2O [cytosol] => ADP [cytosol] + L-Aspartate [cytosol] + H+ [cytosol] + Phosphate [cytosol] | several | 3.6.3.21 | YT_bin_6_GM000442 | -
Calcium efflux  via ABC system | ATP [cytosol] + Calcium [cytosol] + H2O [cytosol] => ADP [cytosol] + Calcium [extracellular space] + H+ [cytosol] + Phosphate [cytosol] | several | 3.6.3.8 | YT_bin_6_GM001191 | -
Cadmium transport out via ABC system | ATP [cytosol] + Cadmium [cytosol] + H2O [cytosol] => ADP [cytosol] + Cadmium [extracellular space] + H+ [cytosol] + Phosphate [cytosol] | several | 3.6.3.3, 3.6.3.46 | YT_bin_6_GM000170 | -
Methanethiol diffusion | Methanethiol [extracellular space] <=> Methanethiol [cytosol] | several | - | - | -
CMP transport inout via proton symport | CMP [extracellular space] + H+ [extracellular space] => CMP [cytosol] + H+ [cytosol] | several | - | - | -
COAt | CoA [extracellular space] <=> CoA [cytosol] | several | - | - | -
Cys Gly transport in via symport | Cys Gly [extracellular space] + H+ [extracellular space] => Cys Gly [cytosol] + H+ [cytosol] | several | - | - | -
L-cysteine transport via ABC system | ATP [cytosol] + L-Cysteine [extracellular space] + H2O [cytosol] => ADP [cytosol] + L-Cysteine [cytosol] + H+ [cytosol] + Phosphate [cytosol] | several | 3.6.3.21 | YT_bin_6_GM000442 | -
Major Facilitator(MFS) TCDB:2.A.1.14.6 | Chloride [extracellular space] <=> Chloride [cytosol] | several | - | - | -
Copper transport via ABC system | ATP [cytosol] + Copper [extracellular space] + H2O [cytosol] => ADP [cytosol] + Copper [cytosol] + H+ [cytosol] + Phosphate [cytosol] | several | 3.6.3.4 | - | -
Dodecanoate transport via proton symport | Dodecanoate (n-C12:0) [periplasm] + H+ [periplasm] => Dodecanoate (n-C12:0) [cytosol] + H+ [cytosol] | several | - | - | -
Dextrin transport in via proton symport | Dextrin [extracellular space] + H+ [extracellular space] => Dextrin [cytosol] + H+ [cytosol] | several | - | - | -
DTMP transport inout via proton symport | DTMP [extracellular space] + H+ [extracellular space] => DTMP [cytosol] + H+ [cytosol] | several | - | - | -
Iron (II) transport via ABC system | ATP [cytosol] + Fe2+ [extracellular space] + H2O [cytosol] => ADP [cytosol] + Fe2+ [cytosol] + H+ [cytosol] + Phosphate [cytosol] | several | - | YT_bin_6_GM000236 or YT_bin_6_GM000444 | -
Iron (III) transport via ABC system | ATP [cytosol] + Iron (Fe3+) [extracellular space] + H2O [cytosol] => ADP [cytosol] + Iron (Fe3+) [cytosol] + H+ [cytosol] + Phosphate [cytosol] | several | 3.6.3.30 | YT_bin_6_GM000235 or YT_bin_6_GM000236 or (YT_bin_6_GM000235 and YT_bin_6_GM000236) | -
FEexchange | Iron (Fe3+) [extracellular space] <=> Iron (Fe3+) [cytosol] | several | - | - | -
FUMt3 | Fumarate [cytosol] + H+ [extracellular space] => Fumarate [extracellular space] + H+ [cytosol] | several | - | - | -
Glucose-6-phosphate transport via phosphate antiport | D-Glucose 6-phosphate [extracellular space] + 2 Phosphate [cytosol] => D-Glucose 6-phosphate [cytosol] + 2 Phosphate [extracellular space] | several | - | - | -
D-Galacturonate transport (transport mechanism unknown - evidence from biolog data) | D-Galacturonate [extracellular space] <=> D-Galacturonate [cytosol] | several | - | - | -
D galactose transport in via proton symport | D-Galactose [extracellular space] + H+ [extracellular space] => D-Galactose [cytosol] + H+ [cytosol] | several | - | YT_bin_6_GM000548 | -
D-glucose transport via ABC system | ATP [cytosol] + D-Glucose [extracellular space] + H2O [cytosol] => ADP [cytosol] + D-Glucose [cytosol] + H+ [cytosol] + Phosphate [cytosol] | several | 3.6.3.17 | YT_bin_6_GM000935 or (YT_bin_6_GM000935 and YT_bin_6_GM000936) | -
L-glutamine transport via ABC system | ATP [cytosol] + L-Glutamine [extracellular space] + H2O [cytosol] => ADP [cytosol] + L-Glutamine [cytosol] + H+ [cytosol] + Phosphate [cytosol] | several | 3.6.3.21 | YT_bin_6_GM000442 | -
Glucan transport via ATP transporter | ATP [cytosol] + Beta-1,3/1,4-glucan (Barley, n=6, Glc beta1->3,4 Glc) [extracellular space] + H2O [cytosol] => ADP [cytosol] + Beta-1,3/1,4-glucan (Barley, n=6, Glc beta1->3,4 Glc) [cytosol] + H+ [cytosol] + Phosphate [cytosol] | several | - | - | -
Glucan transport via ATP transporter | ATP [cytosol] + Beta-1,3/1,4-glucan (Barley, n=4, Glc beta1->3,4 Glc) [extracellular space] + H2O [cytosol] => ADP [cytosol] + Beta-1,3/1,4-glucan (Barley, n=4, Glc beta1->3,4 Glc) [cytosol] + H+ [cytosol] + Phosphate [cytosol] | several | - | - | -
L-glutamate transport via ABC system | ATP [cytosol] + L-Glutamate [extracellular space] + H2O [cytosol] => ADP [cytosol] + L-Glutamate [cytosol] + H+ [cytosol] + Phosphate [cytosol] | several | 3.6.3.21 | YT_bin_6_GM000442 | -
Sn-Glycerol 3-phosphate transport via ABC system | ATP [cytosol] + Glycerol 3-phosphate [extracellular space] + H2O [cytosol] => ADP [cytosol] + Glycerol 3-phosphate [cytosol] + H+ [cytosol] + Phosphate [cytosol] | several | 3.6.3.20 | YT_bin_6_GM000936 | -
GMP transport inout via proton symport | GMP [extracellular space] + H+ [extracellular space] => GMP [cytosol] + H+ [cytosol] | several | - | - | -
Glutathione transport | ATP [cytosol] + Reduced glutathione [extracellular space] + H2O [cytosol] => ADP [cytosol] + Reduced glutathione [cytosol] + H+ [cytosol] + Phosphate [cytosol] | several | - | YT_bin_6_GM000474 or (YT_bin_6_GM000474 and YT_bin_6_GM000475) or (YT_bin_6_GM000474 and YT_bin_6_GM000476) or (YT_bin_6_GM000474 and YT_bin_6_GM000475 and YT_bin_6_GM000476) | -
H2s transport (diffusion) | Hydrogen sulfide [cytosol] <=> Hydrogen sulfide [extracellular space] | several | - | none (spontaneous) | -
Hexadecanoate transport via proton symport | H+ [periplasm] + Hexadecanoate (n-C16:0) [periplasm] => H+ [cytosol] + Hexadecanoate (n-C16:0) [cytosol] | several | - | - | -
L-histidine transport via ABC system | ATP [cytosol] + H2O [cytosol] + L-Histidine [extracellular space] => ADP [cytosol] + H+ [cytosol] + L-Histidine [cytosol] + Phosphate [cytosol] | several | 3.6.3.21 | YT_bin_6_GM000442 | -
L-isoleucine transport via ABC system | ATP [cytosol] + H2O [cytosol] + L-Isoleucine [extracellular space] => ADP [cytosol] + H+ [cytosol] + L-Isoleucine [cytosol] + Phosphate [cytosol] | several | - | YT_bin_6_GM000442 | -
L isoleucine reversible transport via proton symport | H+ [extracellular space] + L-Isoleucine [extracellular space] => H+ [cytosol] + L-Isoleucine [cytosol] | several | - | - | -
Lactose transport via ABC system (import) | ATP [cytosol] + H2O [cytosol] + Lactose [extracellular space] => ADP [cytosol] + H+ [cytosol] + Lactose [cytosol] + Phosphate [cytosol] | several | - | YT_bin_6_GM000935 or (YT_bin_6_GM000935 and YT_bin_6_GM000936) | -
L-leucine transport via ABC system | ATP [cytosol] + H2O [cytosol] + L-Leucine [extracellular space] => ADP [cytosol] + H+ [cytosol] + L-Leucine [cytosol] + Phosphate [cytosol] | several | - | YT_bin_6_GM000442 | -
Laminoribiose transport via ABC-transporter | ATP [cytosol] + H2O [cytosol] + Laminaribiose [extracellular space] => ADP [cytosol] + H+ [cytosol] + Laminaribiose [cytosol] + Phosphate [cytosol] | several | - | - | -
Maltohexaose transport via ABC system | ATP [cytosol] + H2O [cytosol] + Maltohexaose [extracellular space] => ADP [cytosol] + H+ [cytosol] + Maltohexaose [cytosol] + Phosphate [cytosol] | several | - | YT_bin_6_GM000114 and YT_bin_6_GM000139 | -
Maltotriose transport via ABC system | ATP [cytosol] + H2O [cytosol] + Maltotriose [extracellular space] => ADP [cytosol] + H+ [cytosol] + Maltotriose [cytosol] + Phosphate [cytosol] | several | 3.6.3 | YT_bin_6_GM000114 and YT_bin_6_GM000139 | -
Maltose transport via ABC system | ATP [cytosol] + H2O [cytosol] + Maltose [extracellular space] => ADP [cytosol] + H+ [cytosol] + Maltose [cytosol] + Phosphate [cytosol] | several | 3.6.3.19 | YT_bin_6_GM000114 or YT_bin_6_GM000139 or YT_bin_6_GM000935 or (YT_bin_6_GM000139 and YT_bin_6_GM000140) or (YT_bin_6_GM000935 and YT_bin_6_GM000936) | -
D-methionine transport via ABC system | ATP [cytosol] + H2O [cytosol] + D-Methionine [extracellular space] => ADP [cytosol] + H+ [cytosol] + D-Methionine [cytosol] + Phosphate [cytosol] | several | - | YT_bin_6_GM000453 | -
L-methionine transport via ABC system | ATP [cytosol] + H2O [cytosol] + L-Methionine [extracellular space] => ADP [cytosol] + H+ [cytosol] + L-Methionine [cytosol] + Phosphate [cytosol] | several | - | YT_bin_6_GM000442 or YT_bin_6_GM000453 | -
Magnesium transport in/out via permease (no H+) | Magnesium [cytosol] <=> Magnesium [extracellular space] | several | - | YT_bin_6_GM000679 | -
Manganese transport via ABC system | ATP [cytosol] + H2O [cytosol] + Manganese [extracellular space] => ADP [cytosol] + H+ [cytosol] + Manganese [cytosol] + Phosphate [cytosol] | several | 3.6.3.35 | YT_bin_6_GM001109 | -
NADH: quinone oxidoreductas, NQR-type | 4 H+ [cytosol] + Sodium [cytosol] + NADH [cytosol] + Ubiquinone-8 [cytosol] => 3 H+ [periplasm] + Sodium [periplasm] + NAD+ [cytosol] + Ubiquinol-8 [cytosol] | several | - | - | -
Nitrite transport out via proton antiport | H+ [extracellular space] + Nitrite [cytosol] => H+ [cytosol] + Nitrite [extracellular space] | several | - | - | -
Octadecanoate transport via proton symport | H+ [periplasm] + Octadecanoate (n-C18:0) [periplasm] => H+ [cytosol] + Octadecanoate (n-C18:0) [cytosol] | several | - | - | -
Octadecenoate transport via proton symport | H+ [periplasm] + Octadecenoate (n-C18:1) [periplasm] => H+ [cytosol] + Octadecenoate (n-C18:1) [cytosol] | several | - | - | -
Phosphate transport via ABC system | ATP [cytosol] + H2O [cytosol] + Phosphate [extracellular space] => ADP [cytosol] + H+ [cytosol] + 2 Phosphate [cytosol] | several | 3.6.3.27 | YT_bin_6_GM000977 or YT_bin_6_GM000978 or YT_bin_6_GM000979 or YT_bin_6_GM000980 | -
Inorganic diphosphatase (sodium translocation) | H2O [cytosol] + Sodium [cytosol] + Diphosphate [cytosol] => H+ [cytosol] + Sodium [extracellular space] + 2 Phosphate [cytosol] | several | - | YT_bin_6_GM001236 | -
L-proline transport via ABC system | ATP [cytosol] + H2O [cytosol] + L-Proline [extracellular space] => ADP [cytosol] + H+ [cytosol] + Phosphate [cytosol] + L-Proline [cytosol] | several | - | YT_bin_6_GM000442 | -
Raffinose transport in via proton symport | H+ [extracellular space] + Raffinose [extracellular space] => H+ [cytosol] + Raffinose [cytosol] | several | - | - | -
Riboflavin transport in via proton symport | H+ [extracellular space] + Riboflavin C17H20N4O6 [extracellular space] => H+ [cytosol] + Riboflavin C17H20N4O6 [cytosol] | several | - | YT_bin_6_GM000385 | -
Siderophore Mediated Iron Acquisition: Staphyloferrin A transport via ABC | ATP [cytosol] + H2O [cytosol] + Iron bound extracellular staphyloferrin B [extracellular space] => ADP [cytosol] + Fe2+ [cytosol] + H+ [cytosol] + Phosphate [cytosol] + Staphyloferrin B [cytosol] | several | - | YT_bin_6_GM000236 | -
STFRNBt | Staphyloferrin B [cytosol] => Staphyloferrin B [extracellular space] | several | - | - | -
Siderophore Mediated Iron Acquisition: Staphyloferrin B transport via ABC | ATP [cytosol] + H2O [cytosol] + Iron bound extracellular staphyloferrin A [extracellular space] => ADP [cytosol] + Fe2+ [cytosol] + H+ [cytosol] + Phosphate [cytosol] + Staphyloferrin A [cytosol] | several | - | YT_bin_6_GM000236 | -
Siderophore Mediated Iron Acquisition: Staphyloferrin A export | ATP [cytosol] + H2O [cytosol] + Staphyloferrin A [cytosol] => ADP [cytosol] + H+ [cytosol] + Phosphate [cytosol] + Staphyloferrin A [extracellular space] | several | - | YT_bin_6_GM000236 | -
Sulfate transport in via proton symport | H+ [extracellular space] + Sulfate [extracellular space] => H+ [cytosol] + Sulfate [cytosol] | several | - | YT_bin_6_GM000219 | -
Sulfate transport via ABC system | ATP [cytosol] + H2O [cytosol] + Sulfate [extracellular space] => ADP [cytosol] + H+ [cytosol] + Phosphate [cytosol] + Sulfate [cytosol] | several | 3.6.3.25 | YT_bin_6_GM000241 | -
Sulfur diffusion | Sulfur [extracellular space] <=> Sulfur [cytosol] | several | - | none (spontaneous) | -
Tartrate/succinate antiporter | Succinate [cytosol] + L-tartrate [extracellular space] <=> Succinate [extracellular space] + L-tartrate [cytosol] | several | - | - | -
Taurine transport via ABC system | ATP [cytosol] + H2O [cytosol] + Taurine [extracellular space] => ADP [cytosol] + H+ [cytosol] + Phosphate [cytosol] + Taurine [cytosol] | several | 3.6.3.36 | YT_bin_6_GM000672 or (YT_bin_6_GM000239 and YT_bin_6_GM000240 and YT_bin_6_GM000241) | -
L threonine reversible transport via proton symport | H+ [extracellular space] + L-Threonine [extracellular space] => H+ [cytosol] + L-Threonine [cytosol] | several | - | - | -
Alpha,alpha'-Trehalose 6-phosphate transport (transport mechanism unknown - evidence from biolog data) | Alpha,alpha'-Trehalose 6-phosphate [extracellular space] <=> Alpha,alpha'-Trehalose 6-phosphate [cytosol] | several | - | - | -
Tetradecanoate transport via proton symport | H+ [periplasm] + Tetradecanoate (n-C14:0) [periplasm] => H+ [cytosol] + Tetradecanoate (n-C14:0) [cytosol] | several | - | - | -
L tyrosine reversible transport via proton symport | H+ [extracellular space] + L-Tyrosine [extracellular space] => H+ [cytosol] + L-Tyrosine [cytosol] | several | - | - | -
UMP transport in via proton symport | H+ [extracellular space] + UMP [extracellular space] => H+ [cytosol] + UMP [cytosol] | several | - | - | -
Uracil transport in via proton symport | H+ [extracellular space] + Uracil [extracellular space] => H+ [cytosol] + Uracil [cytosol] | several | - | YT_bin_6_GM000146 | -
L-valine transport via ABC system | ATP [cytosol] + H2O [cytosol] + L-Valine [extracellular space] => ADP [cytosol] + H+ [cytosol] + Phosphate [cytosol] + L-Valine [cytosol] | several | - | YT_bin_6_GM000442 | -
Xylotriose ABC transport | ATP [cytosol] + H2O [cytosol] + Xylotriose [extracellular space] => ADP [cytosol] + H+ [cytosol] + Phosphate [cytosol] + Xylotriose [cytosol] | several | - | - | -
Xylobiose ABC transport | ATP [cytosol] + H2O [cytosol] + Xylobiose [extracellular space] => ADP [cytosol] + H+ [cytosol] + Phosphate [cytosol] + Xylobiose [cytosol] | several | - | - | -
D-xylose transport via ABC system | ATP [cytosol] + H2O [cytosol] + D-Xylose [extracellular space] => ADP [cytosol] + H+ [cytosol] + Phosphate [cytosol] + D-Xylose [cytosol] | several | - | YT_bin_6_GM000789 | -
Zinc transport via ABC system | ATP [cytosol] + H2O [cytosol] + Zinc [extracellular space] => ADP [cytosol] + H+ [cytosol] + Phosphate [cytosol] + Zinc [cytosol] | several | 3.6.3.5 | YT_bin_6_GM000170 | -
ADD_xyl | Diphosphate [extracellular space] + H+ [extracellular space] => Diphosphate [cytosol] + H+ [cytosol] | several | - | - | -
PIexchange | Phosphate [extracellular space] <=> Phosphate [cytosol] | several | - | - | -
Acetoin transport via ABC system | R Acetoin [extracellular space] + ATP [cytosol] + H2O [cytosol] => R Acetoin [cytosol] + ADP [cytosol] + H+ [cytosol] + Phosphate [cytosol] | several | - | YT_bin_6_GM000360 or (YT_bin_6_GM000404 and YT_bin_6_GM000442) | -
Acetoin efflux  via ABC system | R Acetoin [cytosol] + ATP [cytosol] + H2O [cytosol] => R Acetoin [extracellular space] + ADP [cytosol] + H+ [cytosol] + Phosphate [cytosol] | several | - | YT_bin_6_GM000404 and YT_bin_6_GM000442 | -
R acetoin diffusion | R Acetoin [extracellular space] <=> R Acetoin [cytosol] | several | - | - | -
Choline transport via ABC system | ATP [cytosol] + Choline [extracellular space] + H2O [cytosol] => ADP [cytosol] + Choline [cytosol] + H+ [cytosol] + Phosphate [cytosol] | several | - | YT_bin_6_GM000349 | -
T00114b | ATP [cytosol] + Choline [cytosol] + H2O [cytosol] => ADP [cytosol] + Choline [extracellular space] + H+ [cytosol] + Phosphate [cytosol] | several | - | - | -
Cobalt (Co+2) transport via diffusion (extracellular to cytoplasm) | Co2+ [cytosol] <=> Co2+ [extracellular space] | several | - | YT_bin_6_GM000679 | -
Cobalt transport via ABC system | ATP [cytosol] + Co2+ [extracellular space] + H2O [cytosol] => ADP [cytosol] + Co2+ [cytosol] + H+ [cytosol] + Phosphate [cytosol] | several | - | YT_bin_6_GM000913 and YT_bin_6_GM000914 | -
Nickel transport via ABC system | ATP [cytosol] + H2O [cytosol] + Nickel [extracellular space] => ADP [cytosol] + H+ [cytosol] + Nickel [cytosol] + Phosphate [cytosol] | several | 3.6.3.24 | YT_bin_6_GM000453 | -
Nickel transport in/out via permease(noH+) | Nickel [cytosol] <=> Nickel [extracellular space] | several | - | - | -
D-ribose transport via ABC system | ATP [cytosol] + H2O [cytosol] + D-Ribose [extracellular space] => ADP [cytosol] + H+ [cytosol] + Phosphate [cytosol] + D-Ribose [cytosol] | several | 3.6.3.17 | YT_bin_6_GM000789 or YT_bin_6_GM000858 or YT_bin_6_GM000935 or (YT_bin_6_GM000935 and YT_bin_6_GM000936) | -
D ribose transport out via ABC system | ATP [cytosol] + H2O [cytosol] + D-Ribose [cytosol] => ADP [cytosol] + H+ [cytosol] + Phosphate [cytosol] + D-Ribose [extracellular space] | several | - | YT_bin_6_GM000789 | -